Nucleotide metabolism - Alloactinosynnema sp. L-07
KEGG pathway alo01232
Organism: Alloactinosynnema sp. L-07 (Prokaryotes > Bacteria > Actinomycetota > Alloactinosynnema)
Genes are placed on KEGG's reference pathway by orthology. The organism may not use every step.
Class: Pathway map

[Deoxyribonucleotide biosynthesis, ADP/GDP/CDP/UDP => dATP/dGTP/dCTP/dUTP (module M00053, complete in this genome)]
(1) ADP => dADP. dADP + Thioredoxin disulfide + H2O <=> Thioredoxin + ADP (R02017, EC 1.17.4.1). Catalysed by ribonucleoside-diphosphate reductase alpha chain: CRK55773, CRK57915; ribonucleoside-diphosphate reductase beta chain: CRK57916.
(2) dADP <=> dATP. ATP + dADP <=> ADP + dATP (R01137, EC 2.7.4.6). Catalysed by nucleoside-diphosphate kinase: CRK55471, CRK55472.
(3) New starting compound: GDP => dGDP. dGDP + Thioredoxin disulfide + H2O <=> GDP + Thioredoxin (R02019, EC 1.17.4.1). Catalysed by ribonucleoside-diphosphate reductase alpha chain: CRK55773, CRK57915; ribonucleoside-diphosphate reductase beta chain: CRK57916.
(4) dGDP <=> dGTP. ATP + dGDP <=> ADP + dGTP (R01857, EC 2.7.4.6). Catalysed by nucleoside-diphosphate kinase: CRK55471, CRK55472.
(5) New starting compound: CDP => dCDP. dCDP + Thioredoxin disulfide + H2O <=> Thioredoxin + CDP (R02024, EC 1.17.4.1). Catalysed by ribonucleoside-diphosphate reductase alpha chain: CRK55773, CRK57915; ribonucleoside-diphosphate reductase beta chain: CRK57916.
(6) dCDP <=> dCTP. ATP + dCDP <=> ADP + dCTP (R02326, EC 2.7.4.6). Catalysed by nucleoside-diphosphate kinase: CRK55471, CRK55472.
(7) New starting compound: UDP <=> dUDP. dUDP + Thioredoxin disulfide + H2O <=> Thioredoxin + UDP (R02018, EC 1.17.4.1). Catalysed by ribonucleoside-diphosphate reductase alpha chain: CRK55773, CRK57915; ribonucleoside-diphosphate reductase beta chain: CRK57916.
(8) dUDP <=> dUTP. ATP + dUDP <=> ADP + dUTP (R02331, EC 2.7.4.6). Catalysed by nucleoside-diphosphate kinase: CRK55471, CRK55472.

[Pyrimidine deoxyribonucleotide biosynthesis, UDP => dTTP (module M00938, complete in this genome)]
(1) UDP <=> dUDP. Reaction R02018 (CRK55773, CRK57915, CRK57916), as in step 7 of module M00053.
(2) dUDP <=> dUTP. Reaction R02331 (CRK55471, CRK55472), as in step 8 of module M00053.
(3) dUTP => dUMP. dUTP + H2O <=> dUMP + Diphosphate (R02100, EC 3.6.1.23). Catalysed by dUTP diphosphatase: CRK55836.
(4) dUMP => dTMP. 5,10-Methylenetetrahydrofolate + dUMP + NADPH + H+ <=> Tetrahydrofolate + dTMP + NADP+ (R06613, EC 2.1.1.148). Catalysed by thymidylate synthase (FAD): CRK58495.
(5) dTMP => dTDP. ATP + dTMP <=> ADP + dTDP (R02094, EC 2.7.4.9). Catalysed by dTMP kinase: CRK55221, CRK59710, CRK61089.
(6) dTDP <=> dTTP. ATP + dTDP <=> ADP + dTTP (R02093, EC 2.7.4.6). Catalysed by nucleoside-diphosphate kinase: CRK55471, CRK55472.

[Guanine ribonucleotide biosynthesis, IMP => GDP,GTP (module M00050, complete in this genome)]
(1) IMP => Xanthosine 5'-phosphate. IMP + NAD+ + H2O <=> Xanthosine 5'-phosphate + NADH + H+ (R01130, EC 1.1.1.205). Catalysed by IMP dehydrogenase: CRK59942, CRK59943.
(2) Xanthosine 5'-phosphate => GMP. ATP + Xanthosine 5'-phosphate + Ammonia <=> AMP + Diphosphate + GMP (R01230, EC 6.3.5.2). Catalysed by GMP synthase (glutamine-hydrolysing): CRK59930. Alternatively: ATP + Xanthosine 5'-phosphate + L-Glutamine + H2O <=> AMP + Diphosphate + GMP + L-Glutamate (R01231, EC 6.3.5.2). Catalysed by GMP synthase (glutamine-hydrolysing): CRK59930.
(3) GMP <=> GDP. ATP + GMP <=> ADP + GDP (R00332, EC 2.7.4.8). Catalysed by guanylate kinase: CRK58058.
(4) GDP <=> GTP. ATP + GDP <=> ADP + GTP (R00330, EC 2.7.4.6). Catalysed by nucleoside-diphosphate kinase: CRK55471, CRK55472.

[Pyrimidine ribonucleotide biosynthesis, UMP => UDP/UTP,CDP/CTP (module M00052, complete in this genome)]
(1) UMP <=> UDP. ATP + UMP <=> ADP + UDP (R00158, EC 2.7.4.22). Catalysed by uridylate kinase: CRK58612.
(2) UDP <=> UTP. ATP + UDP <=> ADP + UTP (R00156, EC 2.7.4.6). Catalysed by nucleoside-diphosphate kinase: CRK55471, CRK55472.
(3) UTP => CTP. ATP + UTP + Ammonia <=> ADP + Orthophosphate + CTP (R00571, EC 6.3.4.2). Catalysed by CTP synthase: CRK58009. Alternatively: ATP + UTP + L-Glutamine + H2O <=> ADP + Orthophosphate + CTP + L-Glutamate (R00573, EC 6.3.4.2). Catalysed by CTP synthase: CRK58009.
(4) CTP <=> CDP. ATP + CDP <=> ADP + CTP (R00570, EC 2.7.4.6). Catalysed by nucleoside-diphosphate kinase: CRK55471, CRK55472.

[Adenine ribonucleotide biosynthesis, IMP => ADP,ATP (module M00049, complete in this genome)]
(1) IMP => N6-(1,2-Dicarboxyethyl)-AMP. GTP + IMP + L-Aspartate <=> GDP + Orthophosphate + N6-(1,2-Dicarboxyethyl)-AMP (R01135, EC 6.3.4.4). Catalysed by adenylosuccinate synthase: CRK60475.
(2) N6-(1,2-Dicarboxyethyl)-AMP => AMP. N6-(1,2-Dicarboxyethyl)-AMP <=> Fumarate + AMP (R01083, EC 4.3.2.2). Catalysed by adenylosuccinate lyase: CRK60456.
(3) AMP <=> ADP. ATP + AMP <=> 2 ADP (R00127, EC 2.7.4.3). Catalysed by adenylate kinase: CRK60008.
(4) ADP <=> ATP. ATP + NDP <=> ADP + Nucleoside triphosphate (R00331, EC 2.7.4.6). Catalysed by nucleoside-diphosphate kinase: CRK55471, CRK55472.

[Adenine ribonucleotide degradation, AMP => Urate (module M00958, partly present)]
(1) AMP => IMP. Reaction R00181. No gene is listed for this step.
(2) IMP => Inosine. IMP + H2O <=> Inosine + Orthophosphate (R01126, EC 3.1.3.5). Catalysed by 5'-nucleotidase: CRK58022; 5'-nucleotidase: CRK61291.
(3) From the substrate of step 1: AMP => Adenosine. AMP + H2O <=> Adenosine + Orthophosphate (R00183, EC 3.1.3.5). Catalysed by 5'-nucleotidase: CRK58022; 5'-nucleotidase: CRK61291.
(4) Adenosine => Inosine. Adenosine + H2O <=> Inosine + Ammonia (R01560, EC 3.5.4.4). Catalysed by adenosine deaminase: CRK57129, CRK59845; purine-nucleoside/S-methyl-5'-thioadenosine phosphorylase / adenosine deaminase: CRK58421.
(5) Inosine <=> Hypoxanthine. Inosine + Orthophosphate <=> Hypoxanthine + alpha-D-Ribose 1-phosphate (R01863, EC 2.4.2.1). Catalysed by purine-nucleoside phosphorylase: CRK59816; purine-nucleoside/S-methyl-5'-thioadenosine phosphorylase / adenosine deaminase: CRK58421.
(6) Hypoxanthine => Xanthine. Reaction R01768 or R01769. No gene is listed for this step.
(7) Xanthine => Urate. Reaction R02103 or R02107. No gene is listed for this step.

[Guanine ribonucleotide degradation, GMP => Urate (module M00959, partly present)]
(1) GMP => Guanosine. GMP + H2O <=> Guanosine + Orthophosphate (R01227, EC 3.1.3.5). Catalysed by 5'-nucleotidase: CRK58022; 5'-nucleotidase: CRK61291.
(2) Guanosine <=> Guanine. Guanosine + Orthophosphate <=> Guanine + alpha-D-Ribose 1-phosphate (R02147, EC 2.4.2.1). Catalysed by purine-nucleoside phosphorylase: CRK59816; purine-nucleoside/S-methyl-5'-thioadenosine phosphorylase / adenosine deaminase: CRK58421.
(3) Guanine => Xanthine. Guanine + H2O <=> Xanthine + Ammonia (R01676, EC 3.5.4.3). Catalysed by guanine deaminase: CRK57419.
(4) Xanthine => Urate. Reaction R02103 or R02107. No gene is listed for this step.

[Further reactions]
- Adenine <=> AMP. AMP + Diphosphate <=> Adenine + 5-Phospho-alpha-D-ribose 1-diphosphate (R00190, EC 2.4.2.7). Catalysed by adenine phosphoribosyltransferase: CRK58114.
- Hypoxanthine => IMP. IMP + Diphosphate <=> Hypoxanthine + 5-Phospho-alpha-D-ribose 1-diphosphate (R01132, EC 2.4.2.8). Catalysed by hypoxanthine phosphoribosyltransferase: CRK61131.
- GMP => IMP. IMP + Ammonia + NADP+ <=> GMP + NADPH + H+ (R01134, EC 1.7.1.7). Catalysed by GMP reductase: CRK61599.
- dGTP => Deoxyguanosine. dGTP + H2O <=> Deoxyguanosine + Triphosphate (R01856, EC 3.1.5.1). Catalysed by dGTPase: CRK55573, CRK56379.
- dGMP => Deoxyguanosine. dGMP + H2O <=> Deoxyguanosine + Orthophosphate (R01968, EC 3.1.3.5). Catalysed by 5'-nucleotidase: CRK58022; 5'-nucleotidase: CRK61291.
- Deoxyguanosine <=> Guanine. Deoxyguanosine + Orthophosphate <=> Guanine + 2-Deoxy-D-ribose 1-phosphate (R01969, EC 2.4.2.1). Catalysed by purine-nucleoside phosphorylase: CRK59816.
- Guanine => GMP. GMP + Diphosphate <=> Guanine + 5-Phospho-alpha-D-ribose 1-diphosphate (R01229, EC 2.4.2.8). Catalysed by hypoxanthine phosphoribosyltransferase: CRK61131.
- dGMP <=> dGDP. ATP + dGMP <=> ADP + dGDP (R02090, EC 2.7.4.8). Catalysed by guanylate kinase: CRK58058.
- Cytosine => Uracil. Cytosine + H2O <=> Uracil + Ammonia (R00974, EC 3.5.4.1). Catalysed by cytosine/creatinine deaminase: CRK58982.
- Uracil => UMP. UMP + Diphosphate <=> Uracil + 5-Phospho-alpha-D-ribose 1-diphosphate (R00966, EC 2.4.2.9). Catalysed by uracil phosphoribosyltransferase: CRK59827; pyrimidine operon attenuation protein / uracil phosphoribosyltransferase: CRK58067.
- UMP => Uridine. UMP + H2O <=> Uridine + Orthophosphate (R00963, EC 3.1.3.5). Catalysed by 5'-nucleotidase: CRK58022; 5'-nucleotidase: CRK61291.
- Uridine => UMP. ATP + Uridine <=> ADP + UMP (R00964, EC 2.7.1.48). Catalysed by uridine kinase: CRK58088.
- Uridine => UMP. GTP + Uridine <=> GDP + UMP (R00968, EC 2.7.1.48). Catalysed by uridine kinase: CRK58088.
- CMP => Cytidine. CMP + H2O <=> Cytidine + Orthophosphate (R00511, EC 3.1.3.5). Catalysed by 5'-nucleotidase: CRK58022; 5'-nucleotidase: CRK61291.
- Cytidine => CMP. ATP + Cytidine <=> ADP + CMP (R00513, EC 2.7.1.48). Catalysed by uridine kinase: CRK58088.
- CMP <=> CDP. ATP + CMP <=> ADP + CDP (R00512, EC 2.7.4.25). Catalysed by CMP/dCMP kinase: CRK57583.
- Cytidine => CMP. GTP + Cytidine <=> GDP + CMP (R00517, EC 2.7.1.48). Catalysed by uridine kinase: CRK58088.
- Cytidine => Uridine. Cytidine + H2O <=> Uridine + Ammonia (R01878, EC 3.5.4.5). Catalysed by cytidine deaminase: CRK59857.
- dUMP => dUDP. ATP + dUMP <=> ADP + dUDP (R02098, EC 2.7.4.9). Catalysed by dTMP kinase: CRK55221, CRK59710, CRK61089.
- dUMP => Deoxyuridine. dUMP + H2O <=> Deoxyuridine + Orthophosphate (R02102, EC 3.1.3.5). Catalysed by 5'-nucleotidase: CRK58022; 5'-nucleotidase: CRK61291.
- Deoxyuridine => dUMP. ATP + Deoxyuridine <=> ADP + dUMP (R02099, EC 2.7.1.21). Catalysed by thymidine kinase: CRK57166.
- dCMP => Deoxycytidine. dCMP + H2O <=> Deoxycytidine + Orthophosphate (R01664, EC 3.1.3.5). Catalysed by 5'-nucleotidase: CRK58022; 5'-nucleotidase: CRK61291.
- dCMP <=> dCDP. ATP + dCMP <=> ADP + dCDP (R01665, EC 2.7.4.25). Catalysed by CMP/dCMP kinase: CRK57583.
- Deoxycytidine => Deoxyuridine. Deoxycytidine + H2O <=> Deoxyuridine + Ammonia (R02485, EC 3.5.4.5). Catalysed by cytidine deaminase: CRK59857.
- dCTP => dUTP. dCTP + H2O <=> dUTP + Ammonia (R02325, EC 3.5.4.13). Catalysed by dCTP deaminase: CRK60548.
- dTMP => Thymidine. dTMP + H2O <=> Thymidine + Orthophosphate (R01569, EC 3.1.3.5). Catalysed by 5'-nucleotidase: CRK58022; 5'-nucleotidase: CRK61291.
- Thymidine => dTMP. ATP + Thymidine <=> ADP + dTMP (R01567, EC 2.7.1.21). Catalysed by thymidine kinase: CRK57166.
- Thymidine <=> Thymine. Thymidine + Orthophosphate <=> Thymine + 2-Deoxy-D-ribose 1-phosphate (R01570, EC 2.4.2.4). Catalysed by thymidine phosphorylase: CRK59853.
- dTTP => dTMP. dTTP + H2O <=> dTMP + Diphosphate (R11323, EC 3.6.1.-). Catalysed by nucleoside triphosphate pyrophosphatase: CRK59803.
- Adenosine <=> AMP. ATP + Adenosine <=> ADP + AMP (R00185, EC 2.7.1.20). Catalysed by adenosine kinase: CRK55676.
- Adenosine <=> Adenine. Adenosine + Orthophosphate <=> Adenine + alpha-D-Ribose 1-phosphate (R01561, EC 2.4.2.1). Catalysed by purine-nucleoside phosphorylase: CRK59816; purine-nucleoside/S-methyl-5'-thioadenosine phosphorylase / adenosine deaminase: CRK58421.
- Xanthine => Xanthosine 5'-phosphate. Xanthosine 5'-phosphate + Diphosphate <=> Xanthine + 5-Phospho-alpha-D-ribose 1-diphosphate (R02142, EC 2.4.2.8). Catalysed by hypoxanthine phosphoribosyltransferase: CRK61131.
- Xanthosine 5'-phosphate => Xanthosine. Xanthosine 5'-phosphate + H2O <=> Xanthosine + Orthophosphate (R02719, EC 3.1.3.5). Catalysed by 5'-nucleotidase: CRK58022; 5'-nucleotidase: CRK61291.
- Xanthosine <=> Xanthine. Xanthosine + Orthophosphate <=> Xanthine + alpha-D-Ribose 1-phosphate (R02297, EC 2.4.2.1). Catalysed by purine-nucleoside phosphorylase: CRK59816.
- UTP => UMP. UTP + H2O <=> UMP + Diphosphate (R00662, EC 3.6.1.-). Catalysed by nucleoside triphosphate pyrophosphatase: CRK59803.
- CTP => CMP. CTP + H2O <=> CMP + Diphosphate (R00515, EC 3.6.1.-). Catalysed by nucleoside triphosphate pyrophosphatase: CRK59803.
- XTP => Xanthosine 5'-phosphate. XTP + H2O <=> Xanthosine 5'-phosphate + Diphosphate (R02720, EC 3.6.1.66). Catalysed by XTP/dITP diphosphohydrolase: CRK62192.
- dIDP <=> dITP. ATP + dIDP <=> ADP + dITP (R03530, EC 2.7.4.6). Catalysed by nucleoside-diphosphate kinase: CRK55471, CRK55472.
- dITP => 2'-Deoxyinosine 5'-phosphate. dITP + H2O <=> 2'-Deoxyinosine 5'-phosphate + Diphosphate (R03531, EC 3.6.1.66). Catalysed by XTP/dITP diphosphohydrolase: CRK62192.
- 2'-Deoxyinosine 5'-phosphate => Deoxyinosine. 2'-Deoxyinosine 5'-phosphate + H2O <=> Deoxyinosine + Orthophosphate (R12958, EC 3.1.3.5). Catalysed by 5'-nucleotidase: CRK58022; 5'-nucleotidase: CRK61291.
- Deoxyinosine <=> Hypoxanthine. Deoxyinosine + Orthophosphate <=> Hypoxanthine + 2-Deoxy-D-ribose 1-phosphate (R02748, EC 2.4.2.1). Catalysed by purine-nucleoside phosphorylase: CRK59816.
- IDP <=> ITP. ATP + IDP <=> ADP + ITP (R00722, EC 2.7.4.6). Catalysed by nucleoside-diphosphate kinase: CRK55471, CRK55472.
- dAMP <=> dADP. ATP + dAMP <=> ADP + dADP (R01547, EC 2.7.4.3). Catalysed by adenylate kinase: CRK60008.
- dAMP => Deoxyadenosine. dAMP + H2O <=> Deoxyadenosine + Orthophosphate (R02088, EC 3.1.3.5). Catalysed by 5'-nucleotidase: CRK58022; 5'-nucleotidase: CRK61291.
- Deoxyadenosine => Deoxyinosine. Deoxyadenosine + H2O <=> Deoxyinosine + Ammonia (R02556, EC 3.5.4.4). Catalysed by adenosine deaminase: CRK57129, CRK59845.
- Deoxyadenosine <=> Adenine. Deoxyadenosine + Orthophosphate <=> Adenine + 2-Deoxy-D-ribose 1-phosphate (R02557, EC 2.4.2.1). Catalysed by purine-nucleoside phosphorylase: CRK59816.

[Modules complete in this genome]
- Adenine ribonucleotide biosynthesis, IMP => ADP,ATP (M00049)
- Guanine ribonucleotide biosynthesis, IMP => GDP,GTP (M00050)
- Pyrimidine ribonucleotide biosynthesis, UMP => UDP/UTP,CDP/CTP (M00052)
- Deoxyribonucleotide biosynthesis, ADP/GDP/CDP/UDP => dATP/dGTP/dCTP/dUTP (M00053)
- Pyrimidine deoxyribonucleotide biosynthesis, UDP => dTTP (M00938)
